Carotenoid biosynthesis in an organism or community that the file does not name
Subsystem of ModelinRefCondition_pap (SystemsBioinformatics/cbmpy), a genome-scale metabolic model of an organism or community that the file does not name. It holds 13 reactions.
The model file names no subsystems; reactions are grouped by the subsystem or pathway that their identifiers have in BiGG, VMH, KEGG or MetaCyc, so a group may be only a fragment of its pathway.

- 2 Geranylgeranyl diphosphate -> Diphosphate + Prephytoene diphosphate in the cytosol. Geranylgeranyl-diphosphate_geranylgeranyl-diphosphate geranylgeranyltransferase (EC 2.5.1.32, 2.5.1.99), no gene assigned.
- Prephytoene diphosphate -> Diphosphate + Phytoene in the cytosol. prephytoene diphosphate_geranylgeranyl-diphosphategeranylgeranyltransferase, no gene assigned.
- Nicotinamide adenine dinucleotide + Phytoene -> H+ + Nicotinamide adenine dinucleotide - reduced + Phytofluene in the cytosol. Phytoene dehydrogenase, no gene assigned.
- Nicotinamide adenine dinucleotide phosphate + Phytofluene -> H+ + Nicotinamide adenine dinucleotide phosphate - reduced + zeta-Carotene in the cytosol. Phytofluene dehydrogenase(2), no gene assigned.
- H+ + O2 + Nicotinamide adenine dinucleotide phosphate - reduced + zeta-Carotene -> 2 H2O + Nicotinamide adenine dinucleotide phosphate + Neurosporene in the cytosol. zeta-carotene desaturase, no gene assigned.
- H+ + O2 + Nicotinamide adenine dinucleotide phosphate - reduced + Neurosporene -> 2 H2O + Nicotinamide adenine dinucleotide phosphate + Lycopene in the cytosol. zeta-carotene desaturase(2), no gene assigned.
- Lycopene -> gamma-Carotene in the cytosol. Lycopene cyclase (EC 5.5.1.19), no gene assigned.
- gamma-Carotene -> beta-Carotene in the cytosol. gamma carotene bcyclase (EC 5.5.1.19), no gene assigned.
- O2 + beta-Carotene -> H2O + Echinenone in the cytosol. beta-carotene ketolase (EC 1.13.99, 1.14.99), no gene assigned.
- H+ + O2 + Nicotinamide adenine dinucleotide phosphate - reduced + beta-Carotene -> H2O + Nicotinamide adenine dinucleotide phosphate + beta-Cryptoxanthin in the cytosol. beta-carotene hydroxylase, no gene assigned.
- H+ + O2 + Nicotinamide adenine dinucleotide phosphate - reduced + beta-Cryptoxanthin -> H2O + Nicotinamide adenine dinucleotide phosphate + Zeaxanthin in the cytosol. beta-carotene hydroxylase, no gene assigned.
- Nicotinamide adenine dinucleotide + Phytofluene -> H+ + Nicotinamide adenine dinucleotide - reduced + zeta-Carotene in the cytosol. Phytofluene dehydrogenase, no gene assigned.
- Nicotinamide adenine dinucleotide phosphate + Phytoene -> H+ + Nicotinamide adenine dinucleotide phosphate - reduced + Phytofluene in the cytosol. Phytoene dehydrogenase(2), no gene assigned.